One subsystem of KBase model GCF_000213805.1, a genome-scale metabolic model of Pseudomonas fulva 12-X: 7 reactions and 5 genes.
The model file names no subsystems; reactions are grouped by the subsystem or pathway that their identifiers have in BiGG, VMH, KEGG or MetaCyc, so a group may be only a fragment of its pathway.

1. 5-methyltetrahydrofolate:NADP+ oxidoreductase, EC 1.5.1.20
   NADP + 5-Methyltetrahydrofolate <-> NADPH + H+ + 5-10-Methylenetetrahydrofolate  (cytosol)
   Genes: PSEFU_RS01695
   KEGG R01224

2. 5,10-methylenetetrahydrofolate:NADP+ oxidoreductase, EC 1.5.1.5
   NADP + 5-10-Methylenetetrahydrofolate <-> NADPH + 5-10-Methenyltetrahydrofolate  (cytosol)
   Genes: PSEFU_RS11135
   KEGG R01220

3. 5,10-Methenyltetrahydrofolate 5-hydrolase(decyclizing), EC 3.5.4.9
   H2O + 5-10-Methenyltetrahydrofolate <-> H+ + 10-Formyltetrahydrofolate  (cytosol)
   Genes: PSEFU_RS11135
   KEGG R01655

4. 5-methyltetrahydrofolate:NAD+ oxidoreductase, EC 1.5.1.20
   NAD + 5-Methyltetrahydrofolate <-> NADH + H+ + 5-10-Methylenetetrahydrofolate  (cytosol)
   Genes: PSEFU_RS01695
   KEGG R07168

5. 5-Formyltetrahydrofolate cyclo-ligase (ADP-forming), EC 6.3.3.2
   ATP + 5-Formyltetrahydrofolate -> ADP + Phosphate + 5-10-Methenyltetrahydrofolate  (cytosol)
   Genes: PSEFU_RS02455
   KEGG R02301

6. 5,6,7,8-Tetrahydrofolate:NADP+ oxidoreductase, EC 1.5.1.3
   NADP + Tetrahydrofolate <-> NADPH + H+ + Dihydrofolate  (cytosol)
   Genes: PSEFU_RS06785 or PSEFU_RS21355
   KEGG R00939

7. Dihydrofolate:NADP+ oxidoreductase, EC 1.5.1.3
   NADP + Dihydrofolate <-> NADPH + H+ + Folate  (cytosol)
   Genes: PSEFU_RS06785 or PSEFU_RS21355
   KEGG R02236

Subsystem: One carbon pool by folate